Pyruvate metabolism in Escherichia coli P0302308 2
Subsystem of AGORA2 Escherichia coli P0302308 2, a genome-scale metabolic model of Escherichia coli P0302308 2, version 2.01. It holds 24 reactions and 38 genes.

reaction | equation | compartment | EC | gene rule | PMID
acetaldehyde dehydrogenase (acetylating) | Acetaldehyde + Coenzyme A + Nicotinamide adenine dinucleotide <=> Acetyl-CoA + proton + Nicotinamide adenine dinucleotide - reduced | cytosol | 1.2.1.10 | ECP03023082_RS13615 or ECP03023082_RS07435 | -
Acetyl-CoA:carbon-dioxide ligase (ADP-forming) | Acetyl-CoA + Carboxybiotin-carboxyl-carrier protein => Holocarboxylase (biotin covalent bound to Lys residue of apoC) + Malonyl-CoA | cytosol | 6.4.1.2 | ECP03023082_RS12790 and ECP03023082_RS00995 | -
Pyruvate-flavodoxin oxidoreductase (EC 1.2.7.-) | Acetyl-CoA + Carbon dioxide + Reduced ferredoxin <=> Coenzyme A + Oxidized ferredoxin + proton + Pyruvate | cytosol | 1.2.7.1 | ECP03023082_RS08025 | -
D-Lactate Dehydrogenase | D-lactate + Nicotinamide adenine dinucleotide <=> proton + Nicotinamide adenine dinucleotide - reduced + Pyruvate | cytosol | 1.1.1.28 | ECP03023082_RS08040 or ECP03023082_RS11890 | -
pyruvate formate lyase | Coenzyme A + Pyruvate => Acetyl-CoA + Formate | cytosol | 2.3.1.54 | (ECP03023082_RS21965 or ECP03023082_RS04920 or ECP03023082_RS17540) or (ECP03023082_RS05570 or ECP03023082_RS04925 or ECP03023082_RS21970) | -
phosphotransacetylase | Acetyl-CoA + hydrogenphosphate <=> Acetyl phosphate + Coenzyme A | cytosol | 2.3.1.8 | ECP03023082_RS12695 | -
acetate kinase | Acetate + ATP <=> Acetyl phosphate + ADP | cytosol | 2.7.2.1 | ECP03023082_RS12690 or ECP03023082_RS17545 | -
acylphosphatase (2) | Acetyl phosphate + Water => Acetate + proton + hydrogenphosphate | cytosol | 3.6.1.7 | ECP03023082_RS06065 | -
Formate-hydrogen lyase | Formate + proton => Carbon dioxide + Hydrogen | cytosol | 1.2.1.2, 1.12.1.2 | - | -
pyruvate oxidase | Water + Pyruvate + Ubiquinone-8 => Acetate + Carbon dioxide + Ubiquinol-8 | cytosol | 1.2.2.2 | ECP03023082_RS05410 | -
2-Oxogluterate synthase | Carbon dioxide + Nicotinamide adenine dinucleotide - reduced + Succinyl-CoA => 2-Oxoglutarate + Coenzyme A + Nicotinamide adenine dinucleotide | cytosol | 1.2.4.2, 1.8.1.4, 2.3.1.61 | ECP03023082_RS04100 or ECP03023082_RS04105 | -
alcohol dehydrogenase (glycerol) | D-Glyceraldehyde + proton + Nicotinamide adenine dinucleotide - reduced <=> Glycerol + Nicotinamide adenine dinucleotide | cytosol | 1.1.1.1 | ECP03023082_RS08875 or ECP03023082_RS29450 or ECP03023082_RS23580 or ECP03023082_RS21535 or ECP03023082_RS07435 or ECP03023082_RS28365 or ECP03023082_RS20000 or ECP03023082_RS01605 | -
Lactaldehyde Dehydrogenase | Water + (S)-lactaldehyde + Nicotinamide adenine dinucleotide => 2 proton + L-lactate + Nicotinamide adenine dinucleotide - reduced | cytosol | 1.2.1.22 | ECP03023082_RS19995 or ECP03023082_RS08190 | -
L-Lactate dehydrogenase, irreversible | 2 Ferricytochrome c + L-lactate => 2 Ferrocytochrome C + 2 proton + Pyruvate | cytosol | - | ECP03023082_RS20110 | -
L-Lactate dehydrogenase (ubiquinone) | L-lactate + Ubiquinone-8 => Pyruvate + Ubiquinol-8 | cytosol | 1.1.2.3 | ECP03023082_RS20110 | -
L-Lactate dehydrogenase (menaquinone) | L-lactate + Menaquinone 8 => Menaquinol 8 + Pyruvate | cytosol | 1.1.2.3 | ECP03023082_RS20110 | -
Malic Enzyme (NADP) | L-malate + Nicotinamide adenine dinucleotide phosphate => Carbon dioxide + Nicotinamide adenine dinucleotide phosphate - reduced + Pyruvate | cytosol | 1.1.1.40 | ECP03023082_RS13655 | -
phosphoenolpyruvate carboxylase, reversible | proton + Oxaloacetate + hydrogenphosphate <=> Carbon dioxide + Water + Phosphoenolpyruvate | cytosol | 4.1.1.31 | ECP03023082_RS21990 | -
Dihydroxyacetone phosphotransferase | glycerone + Phosphoenolpyruvate => Dihydroxyacetone phosphate + Pyruvate | cytosol | 2.7.1.121 | ECP03023082_RS07215 or ECP03023082_RS07215 or ECP03023082_RS07215 or ECP03023082_RS07220 or ECP03023082_RS07215 or ECP03023082_RS07225 | -
Methylglyoxal Synthase | Dihydroxyacetone phosphate => methylglyoxal + hydrogenphosphate | cytosol | 4.2.3.3 | ECP03023082_RS06035 | -
Lactoylglutathione Lyase | Reduced glutathione + methylglyoxal => (R)-S-lactoylglutathionate(1-) | cytosol | 4.4.1.5 | ECP03023082_RS09695 | -
Hydroxyacylglutathione Hydrolase | Water + (R)-S-lactoylglutathionate(1-) => Reduced glutathione + proton + D-lactate | cytosol | 3.1.2.6 | ECP03023082_RS01135 | -
D-Lactate dehydrogenase irreversible | 2 Ferricytochrome c + D-lactate => 2 Ferrocytochrome C + 2 proton + Pyruvate | cytosol | 1.1.2.4, 1.1.2.5 | ECP03023082_RS08040 or ECP03023082_RS11890 | -
D-lactate dehydrogenase | D-lactate + Ubiquinone-8 => Pyruvate + Ubiquinol-8 | cytosol | 1.1.2.4 | ECP03023082_RS11890 or ECP03023082_RS08040 | -

Genes: ECP03023082_RS13615, ECP03023082_RS07435, ECP03023082_RS12790, ECP03023082_RS00995, ECP03023082_RS12690, ECP03023082_RS17545, ECP03023082_RS06065, ECP03023082_RS04100, ECP03023082_RS04105, ECP03023082_RS08875, ECP03023082_RS29450, ECP03023082_RS23580, ECP03023082_RS21535, ECP03023082_RS28365, ECP03023082_RS20000, ECP03023082_RS01605, ECP03023082_RS07215, ECP03023082_RS07220, ECP03023082_RS07225, ECP03023082_RS08040, ECP03023082_RS11890, ECP03023082_RS01135, ECP03023082_RS19995, ECP03023082_RS08190, ECP03023082_RS09695, ECP03023082_RS20110, ECP03023082_RS13655, ECP03023082_RS06035, ECP03023082_RS21965, ECP03023082_RS04920, ECP03023082_RS17540, ECP03023082_RS05570, ECP03023082_RS04925, ECP03023082_RS21970, ECP03023082_RS08025, ECP03023082_RS05410, ECP03023082_RS21990, ECP03023082_RS12695